Ochrobactrum_A_rhizosphaerae_MAG_02_testmultiplegenomes (TheMEMOLab/SalmonMicrobialGenomeAtlas_SMGA): D-Glutamine and D-glutamate metabolism
Organism: an organism or community that the file does not name
3 reactions and 3 genes.
The model file names no subsystems; reactions are grouped by the subsystem or pathway that their identifiers have in BiGG, VMH, KEGG or MetaCyc, so a group may be only a fragment of its pathway.

reaction | equation | compartment | EC | gene rule | PMID
R_rxn00193: glutamate racemase | L-Glutamate <-> D-Glutamate | cytosol | 5.1.1.3 | Ochrobactrum_A_rhizosphaerae_MAG_02__testmultiplegenomes.RAST.CDS.1751 | -
R_rxn02008: UDP N acetylmuramoyl L alanine D glutamate ligaseADP forming | ATP + D-Glutamate + UDP-N-acetylmuramoyl-L-alanine -> H+ + ADP + Phosphate + UDP-N-acetylmuramoyl-L-alanyl-D-glutamate | cytosol | 6.3.2.9 | Ochrobactrum_A_rhizosphaerae_MAG_02__testmultiplegenomes.RAST.CDS.1284 | -
R_rxn02286: UDP N acetylmuramate L alanine ligase ADP forming | ATP + L-Alanine + UDP-N-acetylmuramate -> H+ + ADP + Phosphate + UDP-N-acetylmuramoyl-L-alanine | cytosol | 6.3.2.8 | Ochrobactrum_A_rhizosphaerae_MAG_02__testmultiplegenomes.RAST.CDS.1287 | -